One subsystem of bin32.mdl (vicru93/Community-scale-metabolic-modelling-in-AD), a genome-scale metabolic model of an organism or community that the file does not name: 4 reactions and 8 genes.
The model file names no subsystems; reactions are grouped by the subsystem or pathway that their identifiers have in BiGG, VMH, KEGG or MetaCyc, so a group may be only a fragment of its pathway.

1. succinate dehyrdogenase
   FADH2 + Ubiquinone-8 -> FAD + H+ + Ubiquinol-8  (cytosol)
   Genes: bin32_IDBA_re-assembly_contigs.fa_assembly.RAST.CDS.859_mRNA and bin32_IDBA_re-assembly_contigs.fa_assembly.RAST.CDS.860 and bin32_IDBA_re-assembly_contigs.fa_assembly.RAST.CDS.860_mRNA and bin32_IDBA_re-assembly_contigs.fa_assembly.RAST.CDS.859

2. NADH dehydrogenase (menaquinone-8 & 0 protons), EC 1.6.5.3
   NADH + H+ + Menaquinone 8 -> NAD + Menaquinol 8  (cytosol)
   Genes: bin32_IDBA_re-assembly_contigs.fa_assembly.RAST.CDS.255_mRNA and bin32_IDBA_re-assembly_contigs.fa_assembly.RAST.CDS.255

3. quinone reductase, EC 1.6.5.2, 1.6.5.3
   NADH + H+ + 2-Demethylmenaquinone 8 -> NAD + 2-Demethylmenaquinol 8  (cytosol)
   Genes: bin32_IDBA_re-assembly_contigs.fa_assembly.RAST.CDS.255_mRNA and bin32_IDBA_re-assembly_contigs.fa_assembly.RAST.CDS.255

4. hydrogenase (ubiquinone-8: 2 protons) (periplasm), EC 1.18.99.1
   2 H+ [cytosol] + H2 [cytosol] + Ubiquinone-8 [cytosol] -> 2 H+ [extracellular space] + Ubiquinol-8 [cytosol]
   Genes: bin32_IDBA_re-assembly_contigs.fa_assembly.RAST.CDS.512 and bin32_IDBA_re-assembly_contigs.fa_assembly.RAST.CDS.512_mRNA

Genes: bin32_IDBA_re-assembly_contigs.fa_assembly.RAST.CDS.859_mRNA, bin32_IDBA_re-assembly_contigs.fa_assembly.RAST.CDS.860, bin32_IDBA_re-assembly_contigs.fa_assembly.RAST.CDS.860_mRNA, bin32_IDBA_re-assembly_contigs.fa_assembly.RAST.CDS.859, bin32_IDBA_re-assembly_contigs.fa_assembly.RAST.CDS.255_mRNA, bin32_IDBA_re-assembly_contigs.fa_assembly.RAST.CDS.255, bin32_IDBA_re-assembly_contigs.fa_assembly.RAST.CDS.512, bin32_IDBA_re-assembly_contigs.fa_assembly.RAST.CDS.512_mRNA

Subsystem: Oxidative Phosphorylation